One subsystem of RXN0569 (YiannisVasilas/Project), a genome-scale metabolic model of an organism or community that the file does not name: 7 reactions and 21 genes.
The model file names no subsystems; reactions are grouped by the subsystem or pathway that their identifiers have in BiGG, VMH, KEGG or MetaCyc, so a group may be only a fragment of its pathway.

1. aspartate aminotransferase, EC 2.6.1.1
   L-Cysteate + 2-Oxoglutarate ⇌ 3-Sulfopyruvate + L-Glutamate  (cytosol)
   Genes: 132_49 or 112_117 or 115_46 or 79_40 or 109_9 or 72_53 or 88_32 or 127_145

2. aspartate aminotransferase, EC 2.6.1.1, 2.6.1.3
   2-Oxoglutarate + L-Cysteine ⇌ L-Glutamate + Mercaptopyruvate  (cytosol)
   Genes: 113_130 or 113_132

3. O-acetylhomoserine sulfhydrylase, EC 2.5.1.47, 2.5.1.49, 4.2.99.8
   O-Acetyl-L-serine + Thioredoxin + Thiosulfate → Acetate + L-Cysteine + H + Sulfite + Thioredoxindisulfide  (cytosol)
   Genes: 110_9 or 16_21 or 113_24 or 118_42

4. L-Cysteine hydrogen-sulfide-lyase (deaminating; pyruvate-forming), EC 4.4.1.1, 4.4.1.28, 4.4.1.8
   L-Cysteine + H2O → Hydrogensulfide + NH3 + Pyruvate  (cytosol)
   Genes: 113_51

5. cysteine synthase, EC 2.5.1.47, 2.5.1.65
   O-Acetyl-L-serine + Hydrogensulfide → Acetate + L-Cysteine + H  (cytosol)
   Genes: 110_9 or 114_5 or 11_11 or 118_42

6. sulfite/nitrite reductase, EC 1.8.1.2
   3 Oxidizedferredoxin + 3 H2O + Hydrogensulfide ⇌ 3 Reducedferredoxin + 8 H + Sulfite  (cytosol)
   Genes: 40_26 or 42_21 or 110_102

7. phosphoadenosine phosphosulfate reductase, EC 1.8.4.8
   3'-Phosphoadenylylsulfate + Thioredoxin ⇌ 2 H + Adenosine3',5'-bisphosphate + Sulfite + Thioredoxindisulfide  (cytosol)
   Genes: 110_101

Subsystem: Cysteine Metabolism